One subsystem of Lactobacillus salivarius strain KLW004 (Tjmoutinho/Lactobacillus), a genome-scale metabolic model of Ligilactobacillus salivarius: 4 reactions and 4 genes.
The model file names no subsystems; reactions are grouped by the subsystem or pathway that their identifiers have in BiGG, VMH, KEGG or MetaCyc, so a group may be only a fragment of its pathway.

- H2O + N-Formyl-L-aspartate <-> L-Aspartate + Formate in the cytosol. N-Formyl-L-aspartate amidohydrolase (EC 3.5.1.15, 3.5.1.8), encoded by 1624__SBML_DOT]SBML_DOT__peg_._2236.
- L-Glutamate + Formamide -> H2O + N-Formimino-L-glutamate in the cytosol. N-Formimino-L-glutamate formiminohydrolase (EC 3.5.3.8), encoded by 1624__SBML_DOT]SBML_DOT__peg_._1516.
- L-Glutamate + 5-Formiminotetrahydrofolate <-> Tetrahydrofolate + N-Formimino-L-glutamate in the cytosol. 5-Formiminotetrahydrofolate:L-glutamate N-formiminotransferase (EC 2.1.2.5), encoded by 1624__SBML_DOT]SBML_DOT__peg_._1414.
- D-erythro-imidazol-glycerol-phosphate -> H2O + imidazole acetol-phosphate in the cytosol. D-erythro-1-(Imidazol-4-yl)glycerol 3-phosphate hydro-lyase (EC 4.2.1.19), encoded by 1624__SBML_DOT]SBML_DOT__peg_._1655.

Genes: 1624__SBML_DOT]SBML_DOT__peg_._2236, 1624__SBML_DOT]SBML_DOT__peg_._1516, 1624__SBML_DOT]SBML_DOT__peg_._1655, 1624__SBML_DOT]SBML_DOT__peg_._1414

Subsystem: Histidine metabolism